# Biosynthesis of secondary metabolites - Flavobacterium flavipigmentatum (part 2 of 2)
KEGG pathway ffv01110
Organism: Flavobacterium flavipigmentatum (Prokaryotes > Bacteria > Bacteroidota > Flavobacterium)
The steps and any description are KEGG's general ones. This genome's genes are matched to them by orthology.

[Further reactions]
D-Glyceraldehyde 3-phosphate + Pyruvate <=> 1-Deoxy-D-xylulose 5-phosphate. Pyruvate + D-Glyceraldehyde 3-phosphate <=> 1-Deoxy-D-xylulose 5-phosphate + CO2 (R05636, EC 2.2.1.7). Catalysed by 1-deoxy-D-xylulose-5-phosphate synthase: LNP22_07485.
Anthraniloyl-CoA <=> 2-Methylquinolin-4-ol. Anthraniloyl-CoA + 2 Malonyl-CoA <=> 2-Methylquinolin-4-ol + 3 CO2 + 3 CoA (R12049, EC 2.3.1.-). Catalysed by acyl carrier protein: LNP22_05545, LNP22_05615, LNP22_05775, LNP22_16735.
Indoleglycerol phosphate <=> Indole. Indoleglycerol phosphate <=> Indole + D-Glyceraldehyde 3-phosphate (R02340, EC 4.2.1.20). Catalysed by tryptophan synthase alpha chain: trpA; tryptophan synthase beta chain: trpB.
L-Methionine <=> S-Adenosyl-L-methionine. Orthophosphate + Diphosphate + S-Adenosyl-L-methionine <=> ATP + L-Methionine + H2O (R00177, EC 2.5.1.6). Catalysed by S-adenosylmethionine synthetase: metK (LNP22_07265).
L-Serine <=> O-Acetyl-L-serine. L-Serine + Acetyl-CoA <=> O-Acetyl-L-serine + CoA (R00586, EC 2.3.1.30). Catalysed by serine O-acetyltransferase: LNP22_11740.
Canthaxanthin <=> Phoenicoxanthin. Canthaxanthin + 2 Reduced ferredoxin + H+ + Oxygen <=> Phoenicoxanthin + 2 Oxidized ferredoxin + H2O (R07568, EC 1.14.15.24). Catalysed by beta-carotene 3-hydroxylase: LNP22_00425.
Phoenicoxanthin <=> Astaxanthin. Phoenicoxanthin + 2 Reduced ferredoxin + H+ + Oxygen <=> Astaxanthin + 2 Oxidized ferredoxin + H2O (R07572, EC 1.14.15.24). Catalysed by beta-carotene 3-hydroxylase: LNP22_00425.
L-Arogenate <=> L-Phenylalanine. L-Arogenate <=> L-Phenylalanine + H2O + CO2 (R00691, EC 4.2.1.51). Catalysed by prephenate dehydratase: LNP22_03090.
Cadaverine => N-Hydroxycadaverine. Cadaverine + FADH2 + Oxygen <=> N-Hydroxycadaverine + FAD + H2O (R13598, EC 1.14.13.-). Catalysed by putrescine/cadaverine/1,3-diaminopropane N-hydroxylase: LNP22_14110.
trans,trans-Farnesyl diphosphate <=> di-trans,poly-cis-Undecaprenyl diphosphate. trans,trans-Farnesyl diphosphate + 8 Isopentenyl diphosphate <=> di-trans,poly-cis-Undecaprenyl diphosphate + 8 Diphosphate (R06447, EC 2.5.1.31). Catalysed by undecaprenyl diphosphate synthase: LNP22_08160.
trans,trans-Farnesyl diphosphate <=> all-trans-Octaprenyl diphosphate. trans,trans-Farnesyl diphosphate + 5 Isopentenyl diphosphate <=> all-trans-Octaprenyl diphosphate + 5 Diphosphate (R09248, EC 2.5.1.90). Catalysed by octaprenyl-diphosphate synthase: LNP22_08630.
Acyl-carrier protein + Malonyl-CoA <=> Malonyl-[acyl-carrier protein]. Malonyl-CoA + Acyl-carrier protein <=> CoA + Malonyl-[acyl-carrier protein] (R01626, EC 2.3.1.39). Catalysed by [acyl-carrier-protein] S-malonyltransferase: fabD (LNP22_08390).
Acetyl-CoA <=> Malonyl-CoA. ATP + Acetyl-CoA + HCO3- <=> ADP + Orthophosphate + Malonyl-CoA (R00742, EC 6.4.1.2). Catalysed by acetyl-CoA carboxylase, biotin carboxylase subunit: accC (LNP22_03655); acetyl-CoA carboxylase carboxyl transferase subunit alpha: LNP22_00260; acetyl-CoA carboxylase carboxyl transferase subunit beta: accD (LNP22_07140); acetyl-CoA carboxylase biotin carboxyl carrier protein: accB (LNP22_03660).
Acetaldehyde <=> Acetate. Acetaldehyde + NAD+ + H2O <=> Acetate + NADH + H+ (R00710, EC 1.2.1.3). Catalysed by aldehyde dehydrogenase (NAD+): LNP22_17000.
Acetate <=> Acetyl-CoA. ATP + Acetate + CoA <=> AMP + Diphosphate + Acetyl-CoA (R00235, EC 6.2.1.1). Catalysed by acetyl-CoA synthetase: acs (LNP22_13670).
Propanoyl-CoA + Acetyl-CoA <=> 2-Methylacetoacetyl-CoA. Propanoyl-CoA + Acetyl-CoA <=> CoA + 2-Methylacetoacetyl-CoA (R00927, EC 2.3.1.16). Catalysed by acetyl-CoA acyltransferase: LNP22_17175.
cis-beta-D-Glucosyl-2-hydroxycinnamate <=> cis-2-Hydroxycinnamate. cis-beta-D-Glucosyl-2-hydroxycinnamate + H2O <=> cis-2-Hydroxycinnamate + D-Glucose (R04998, EC 3.2.1.21). Catalysed by beta-glucosidase: LNP22_07645, LNP22_14965, LNP22_14975, bglX (LNP22_15400), bglX (LNP22_15735), LNP22_15965, LNP22_16505; beta-glucosidase: LNP22_12940.
Malonyl-CoA <=> Dodecanoyl-[acyl-carrier protein]. Malonyl-CoA + Acetyl-CoA <=> Dodecanoyl-[acyl-carrier protein] (R11671). Catalysed by 3-oxoacyl-[acyl-carrier protein] reductase: fabG (LNP22_05625), fabG (LNP22_12685), LNP22_13065, LNP22_13075; [acyl-carrier-protein] S-malonyltransferase: fabD.
L-Aspartate <=> Oxaloacetate. L-Aspartate + 2-Oxoglutarate <=> Oxaloacetate + L-Glutamate (R00355, EC 2.6.1.1). Catalysed by aspartate aminotransferase: LNP22_08465, LNP22_10655.
Oxaloacetate <=> Phosphoenolpyruvate. ATP + Oxaloacetate <=> ADP + Phosphoenolpyruvate + CO2 (R00341, EC 4.1.1.49). Catalysed by phosphoenolpyruvate carboxykinase (ATP): pckA (LNP22_06680).
Pyruvate <=> Phosphoenolpyruvate. ATP + Pyruvate <=> ADP + Phosphoenolpyruvate (R00200, EC 2.7.1.40). Catalysed by pyruvate kinase: pyk (LNP22_05795).
Pyruvate <=> Acetyl-CoA. Pyruvate + CoA + NAD+ <=> Acetyl-CoA + CO2 + NADH + H+ (R00209, EC 1.2.1.104). Catalysed by pyruvate dehydrogenase E1 component subunit alpha: pdhA (LNP22_07570); pyruvate dehydrogenase E1 component subunit beta: LNP22_07210; dihydrolipoyl dehydrogenase: lpdA; pyruvate dehydrogenase E2 component (dihydrolipoyllysine-residue acetyltransferase): LNP22_07565.
Sinapyl alcohol <=> Syringyl lignin (R03919, EC 1.11.1.21). Catalysed by catalase-peroxidase: katG (LNP22_10895).
L-Tyrosine <=> 3-(4-Hydroxyphenyl)pyruvate. L-Tyrosine + 2-Oxoglutarate <=> 3-(4-Hydroxyphenyl)pyruvate + L-Glutamate (R00734, EC 2.6.1.1, 2.6.1.9). Catalysed by aspartate aminotransferase: LNP22_08465, LNP22_10655; histidinol-phosphate aminotransferase: hisC.
Coniferyl alcohol <=> Guaiacyl lignin (R02596, EC 1.11.1.21). Catalysed by catalase-peroxidase: katG.
4-Coumaryl alcohol <=> p-Hydroxyphenyl lignin (R04007, EC 1.11.1.21). Catalysed by catalase-peroxidase: katG.
all-trans-Neurosporene <=> beta-Zeacarotene (R04801, EC 5.5.1.19). Catalysed by lycopene beta-cyclase: LNP22_04765.
Dimethylallyl diphosphate <=> tRNA containing 6-isopentenyladenosine. Dimethylallyl diphosphate + tRNA adenine <=> Diphosphate + tRNA containing 6-isopentenyladenosine (R01122, EC 2.5.1.75). Catalysed by tRNA dimethylallyltransferase: miaA (LNP22_12395).
Menaquinone <=> Menaquinol. Menaquinone + H+ + NADH <=> Menaquinol + NAD+ (R02964, EC 1.6.5.2). Catalysed by NAD(P)H dehydrogenase (quinone): LNP22_09490, LNP22_16170; NAD(P)H dehydrogenase (quinone): LNP22_12965.
Phylloquinol <=> Phylloquinone. Phylloquinone + NADH + H+ <=> Phylloquinol + NAD+ (R03816, EC 1.6.5.2). Catalysed by NAD(P)H dehydrogenase (quinone): LNP22_09490, LNP22_16170; NAD(P)H dehydrogenase (quinone): LNP22_12965.
L-Valine <=> 3-Methyl-2-oxobutanoic acid. L-Valine + H2O + NAD+ <=> 3-Methyl-2-oxobutanoic acid + Ammonia + NADH + H+ (R01434, EC 1.4.1.9). Catalysed by leucine dehydrogenase: LNP22_10335.
L-Isoleucine <=> (S)-3-Methyl-2-oxopentanoic acid. L-Isoleucine + NAD+ + H2O <=> (S)-3-Methyl-2-oxopentanoic acid + Ammonia + NADH + H+ (R02196, EC 1.4.1.9). Catalysed by leucine dehydrogenase: LNP22_10335.
2-Oxoglutarate <=> Succinyl-CoA. 2-Oxoglutarate + CoA + NAD+ <=> Succinyl-CoA + CO2 + NADH + H+ (R08549, EC 1.2.1.105). Catalysed by 2-oxoglutarate dehydrogenase E1 component: LNP22_06350; dihydrolipoyl dehydrogenase: lpdA; 2-oxoglutarate dehydrogenase E2 component (dihydrolipoamide succinyltransferase): odhB (LNP22_06345), LNP22_18120.
L-Glutamate <=> 2-Oxoglutarate. 2 L-Glutamate + NADP+ <=> L-Glutamine + 2-Oxoglutarate + NADPH + H+ (R00114, EC 1.4.1.13). Catalysed by glutamate synthase (NADPH) large chain: gltB (LNP22_10185); glutamate synthase (NADPH) small chain: LNP22_10180.
L-Glutamate <=> L-Glutamyl 5-phosphate. ATP + L-Glutamate <=> ADP + L-Glutamyl 5-phosphate (R00239, EC 2.7.2.11). Catalysed by glutamate 5-kinase: proB (LNP22_12505).
N-Acetyl-L-glutamate <=> N-Acetyl-L-glutamate 5-phosphate. ATP + N-Acetyl-L-glutamate <=> ADP + N-Acetyl-L-glutamate 5-phosphate (R02649, EC 2.7.2.8). Catalysed by acetylglutamate kinase: argB (LNP22_12515).
Links L-2,4-Diaminobutanoate and 1,3-Diaminopropane. L-2,4-Diaminobutanoate <=> 1,3-Diaminopropane + CO2 (R07650, EC 4.1.1.86). Catalysed by L-2,4-diaminobutyrate decarboxylase: LNP22_14100.
Uroporphyrinogen I <=> Coproporphyrinogen I. Uroporphyrinogen I <=> Coproporphyrinogen I + 4 CO2 (R04972, EC 4.1.1.37). Catalysed by uroporphyrinogen decarboxylase: hemE.
Protoporphyrin <=> Magnesium protoporphyrin. ATP + Protoporphyrin + Magnesium cation + H2O <=> ADP + Orthophosphate + Magnesium protoporphyrin + 2 H+ (R03877, EC 6.6.1.1). Catalysed by magnesium chelatase subunit I: LNP22_15295.
Heme <=> Heme O. Heme + H2O + trans,trans-Farnesyl diphosphate <=> Heme O + Diphosphate (R07411, EC 2.5.1.141). Catalysed by heme o synthase: cyoE (LNP22_08000).
Heme O <=> Heme A. Heme O + H2O + 2 Acceptor <=> Heme A + 2 Reduced acceptor (R07412, EC 1.17.99.9). Catalysed by heme a synthase: LNP22_17830.
3-Phospho-D-glycerate <=> 3-Phospho-D-glyceroyl phosphate. ATP + 3-Phospho-D-glycerate <=> ADP + 3-Phospho-D-glyceroyl phosphate (R01512, EC 2.7.2.3). Catalysed by phosphoglycerate kinase: LNP22_04995.
3-Phospho-D-glycerate <=> 3-Phosphonooxypyruvate. 3-Phospho-D-glycerate + NAD+ <=> 3-Phosphonooxypyruvate + NADH + H+ (R01513, EC 1.1.1.95). Catalysed by D-3-phosphoglycerate dehydrogenase / 2-oxoglutarate reductase: LNP22_04535, LNP22_11570.
L-Serine <=> Pyruvate. L-Serine <=> Pyruvate + Ammonia (R00220, EC 4.3.1.17). Catalysed by L-serine dehydratase: LNP22_16985.
L-Serine <=> O-Phospho-L-serine. O-Phospho-L-serine + H2O <=> L-Serine + Orthophosphate (R00582, EC 3.1.3.3). Catalysed by phosphoserine phosphatase: serB (LNP22_08295).
O-Phospho-L-serine <=> 3-Phosphonooxypyruvate. O-Phospho-L-serine + 2-Oxoglutarate <=> 3-Phosphonooxypyruvate + L-Glutamate (R04173, EC 2.6.1.52). Catalysed by phosphoserine aminotransferase: serC (LNP22_11575).
L-Serine <=> L-Cysteine. L-Serine + Hydrogen sulfide <=> L-Cysteine + H2O (R00891, EC 4.2.1.22). Catalysed by cystathionine beta-synthase: LNP22_09515, LNP22_11975.
L-Serine <=> L-Cystathionine. L-Serine + L-Homocysteine <=> L-Cystathionine + H2O (R01290, EC 4.2.1.22). Catalysed by cystathionine beta-synthase: LNP22_09515, LNP22_11975.
L-Cystathionine <=> L-Homocysteine. L-Cystathionine + H2O <=> L-Homocysteine + Ammonia + Pyruvate (R01286, EC 4.4.1.13). Catalysed by cysteine-S-conjugate beta-lyase: LNP22_03955.
L-Homocysteine <=> L-Methionine. 5-Methyltetrahydrofolate + L-Homocysteine <=> Tetrahydrofolate + L-Methionine (R00946, EC 2.1.1.13). Catalysed by 5-methyltetrahydrofolate--homocysteine methyltransferase: metH (LNP22_07370).
2-(2'-Methylthio)ethylmalic acid <=> 3-(2'-Methylthio)ethylmalic acid (R08620, EC 4.2.1.170). Catalysed by 3-isopropylmalate/(R)-2-methylmalate dehydratase large subunit: leuC.
2-Oxo-5-methylthiopentanoic acid <=> Homomethionine. 2-Oxo-5-methylthiopentanoic acid + L-Amino acid <=> Homomethionine + 2-Oxo acid (R08622, EC 2.6.1.-). Catalysed by branched-chain amino acid aminotransferase: LNP22_01225, LNP22_17250.
L-Homocysteine <=> L-Methionine. 5-Methyltetrahydropteroyltri-L-glutamate + L-Homocysteine <=> Tetrahydropteroyltri-L-glutamate + L-Methionine (R04405, EC 2.1.1.14). Catalysed by 5-methyltetrahydropteroyltriglutamate--homocysteine methyltransferase: metE (LNP22_07505), LNP22_12980.
2-Phospho-D-glycerate <=> Phosphoenolpyruvate. 2-Phospho-D-glycerate <=> Phosphoenolpyruvate + H2O (R00658, EC 4.2.1.11). Catalysed by enolase 1/2/3: eno (LNP22_02115).
2-Phospho-D-glycerate <=> 3-Phospho-D-glycerate (R01518, EC 5.4.2.12). Catalysed by 2,3-bisphosphoglycerate-independent phosphoglycerate mutase: gpmI (LNP22_08535).
Ammonia <=> L-Glutamine. L-Glutamine + H2O <=> L-Glutamate + Ammonia (R00256, EC 6.3.5.5). Catalysed by carbamoyl-phosphate synthase large subunit: carB; carbamoyl-phosphate synthase small subunit: carA.
L-Proline <=> (S)-1-Pyrroline-5-carboxylate. L-Proline + NAD+ <=> (S)-1-Pyrroline-5-carboxylate + NADH + H+ (R01248, EC 1.5.1.2). Catalysed by pyrroline-5-carboxylate reductase: proC (LNP22_04545).
L-Proline <=> (S)-1-Pyrroline-5-carboxylate. L-Proline + NADP+ <=> (S)-1-Pyrroline-5-carboxylate + NADPH + H+ (R01251, EC 1.5.1.2). Catalysed by pyrroline-5-carboxylate reductase: proC.
L-Proline <=> (S)-1-Pyrroline-5-carboxylate. L-Proline + Quinone <=> (S)-1-Pyrroline-5-carboxylate + Hydroquinone (R01253, EC 1.5.5.2). Catalysed by proline dehydrogenase: LNP22_14250.
Links D-Glyceraldehyde and D-Glycerate. D-Glyceraldehyde + NAD+ + H2O <=> D-Glycerate + NADH + H+ (R01752, EC 1.2.1.3). Catalysed by aldehyde dehydrogenase (NAD+): LNP22_17000.
CDP-diacylglycerol <=> Phosphatidylserine. CDP-diacylglycerol + L-Serine <=> CMP + Phosphatidylserine (R01800, EC 2.7.8.8). Catalysed by CDP-diacylglycerol---serine O-phosphatidyltransferase: LNP22_01760.
Phosphatidylserine <=> Phosphatidylethanolamine. Phosphatidylserine <=> Phosphatidylethanolamine + CO2 (R02055, EC 4.1.1.65). Catalysed by phosphatidylserine decarboxylase: LNP22_15570.
Phosphatidate <=> CDP-diacylglycerol. CTP + Phosphatidate <=> Diphosphate + CDP-diacylglycerol (R01799, EC 2.7.7.41). Catalysed by phosphatidate cytidylyltransferase: LNP22_15565.
Phosphatidate <=> 1-Acyl-sn-glycerol 3-phosphate. Phosphatidate + CoA <=> 1-Acyl-sn-glycerol 3-phosphate + Acyl-CoA (R02241, EC 2.3.1.51). Catalysed by 1-acyl-sn-glycerol-3-phosphate acyltransferase: LNP22_04960, LNP22_05055.
1,2-Diacyl-sn-glycerol <=> Phosphatidate. ATP + 1,2-Diacyl-sn-glycerol <=> ADP + Phosphatidate (R02240, EC 2.7.1.107). Catalysed by diacylglycerol kinase (ATP): LNP22_09970.
ADP <=> ATP. ATP + NDP <=> ADP + Nucleoside triphosphate (R00331, EC 2.7.4.6). Catalysed by nucleoside-diphosphate kinase: LNP22_18055.
L-Ornithine <=> L-Glutamate 5-semialdehyde. L-Ornithine + 2-Oxoglutarate <=> L-Glutamate 5-semialdehyde + L-Glutamate (R00667, EC 2.6.1.13). Catalysed by ornithine--oxo-acid transaminase: rocD (LNP22_17575).
L-Glutamate 5-semialdehyde <=> L-Glutamyl 5-phosphate. L-Glutamate 5-semialdehyde + Orthophosphate + NADP+ <=> L-Glutamyl 5-phosphate + NADPH + H+ (R03313, EC 1.2.1.41). Catalysed by glutamate-5-semialdehyde dehydrogenase: LNP22_12500.
N-Acetyl-L-glutamate 5-semialdehyde <=> N-Acetyl-L-glutamate 5-phosphate. N-Acetyl-L-glutamate 5-semialdehyde + Orthophosphate + NADP+ <=> N-Acetyl-L-glutamate 5-phosphate + NADPH + H+ (R03443, EC 1.2.1.38). Catalysed by N-acetyl-gamma-glutamyl-phosphate reductase: argC (LNP22_12490).
sn-Glycerol 3-phosphate <=> Glycerone phosphate. sn-Glycerol 3-phosphate + NAD+ <=> Glycerone phosphate + NADH + H+ (R00842, EC 1.1.1.94). Catalysed by glycerol-3-phosphate dehydrogenase (NAD(P)+): LNP22_04220.
sn-Glycerol 3-phosphate <=> Glycerone phosphate. sn-Glycerol 3-phosphate + NADP+ <=> Glycerone phosphate + NADPH + H+ (R00844, EC 1.1.1.94). Catalysed by glycerol-3-phosphate dehydrogenase (NAD(P)+): LNP22_04220.
sn-Glycerol 3-phosphate <=> Glycerone phosphate. sn-Glycerol 3-phosphate + FAD <=> Glycerone phosphate + FADH2 (R00848, EC 1.1.5.3). Catalysed by glycerol-3-phosphate dehydrogenase: LNP22_08990.
D-Ribulose 5-phosphate <=> D-Xylulose 5-phosphate (R01529, EC 5.1.3.1). Catalysed by ribulose-phosphate 3-epimerase: rpe (LNP22_07025).
2-Polyprenyl-6-methoxy-1,4-benzoquinone <=> 2-Polyprenyl-3-methyl-6-methoxy-1,4-benzoquinone. 2-Polyprenyl-6-methoxy-1,4-benzoquinone + S-Adenosyl-L-methionine <=> 2-Polyprenyl-3-methyl-6-methoxy-1,4-benzoquinone + S-Adenosyl-L-homocysteine (R08774). Catalysed by demethylmenaquinone methyltransferase / 2-methoxy-6-polyprenyl-1,4-benzoquinol methylase: ubiE.
D-Fructose 6-phosphate <=> D-Fructose 1,6-bisphosphate. ATP + D-Fructose 6-phosphate <=> ADP + D-Fructose 1,6-bisphosphate (R00756, EC 2.7.1.11). Catalysed by 6-phosphofructokinase 1: pfkA (LNP22_16425); 6-phosphofructokinase 2: LNP22_04310.
D-Fructose 1,6-bisphosphate <=> Glycerone phosphate + D-Glyceraldehyde 3-phosphate (R01068, EC 4.1.2.13). Catalysed by fructose-bisphosphate aldolase, class II: fbaA (LNP22_07145).
D-Glyceraldehyde 3-phosphate <=> Glycerone phosphate (R01015, EC 5.3.1.1). Catalysed by triosephosphate isomerase (TIM): tpiA (LNP22_12145).
D-Glyceraldehyde 3-phosphate <=> 3-Phospho-D-glyceroyl phosphate. D-Glyceraldehyde 3-phosphate + Orthophosphate + NAD+ <=> 3-Phospho-D-glyceroyl phosphate + NADH + H+ (R01061, EC 1.2.1.12). Catalysed by glyceraldehyde 3-phosphate dehydrogenase (phosphorylating): LNP22_00085, gap (LNP22_01480), gap (LNP22_16420).
D-Glyceraldehyde 3-phosphate + D-Fructose 6-phosphate <=> D-Erythrose 4-phosphate + D-Xylulose 5-phosphate. D-Fructose 6-phosphate + D-Glyceraldehyde 3-phosphate <=> D-Erythrose 4-phosphate + D-Xylulose 5-phosphate (R01067, EC 2.2.1.1). Catalysed by transketolase: LNP22_00290, LNP22_00295.
D-Glyceraldehyde 3-phosphate + Sedoheptulose 7-phosphate <=> D-Xylulose 5-phosphate + D-Ribose 5-phosphate. Sedoheptulose 7-phosphate + D-Glyceraldehyde 3-phosphate <=> D-Ribose 5-phosphate + D-Xylulose 5-phosphate (R01641, EC 2.2.1.1). Catalysed by transketolase: LNP22_00290, LNP22_00295.
D-Ribose 5-phosphate <=> 5-Phospho-alpha-D-ribose 1-diphosphate. ATP + D-Ribose 5-phosphate <=> AMP + 5-Phospho-alpha-D-ribose 1-diphosphate (R01049, EC 2.7.6.1). Catalysed by ribose-phosphate pyrophosphokinase: prs (LNP22_04180), LNP22_05735.
D-Ribose 5-phosphate <=> D-Ribulose 5-phosphate (R01056, EC 5.3.1.6). Catalysed by ribose 5-phosphate isomerase B: rpiB (LNP22_05180).
D-Glyceraldehyde 3-phosphate + Sedoheptulose 7-phosphate <=> D-Erythrose 4-phosphate + D-Fructose 6-phosphate. Sedoheptulose 7-phosphate + D-Glyceraldehyde 3-phosphate <=> D-Erythrose 4-phosphate + D-Fructose 6-phosphate (R08575, EC 2.2.1.2). Catalysed by transaldolase: fsa (LNP22_15915), fsa (LNP22_16295).
D-Fructose 6-phosphate <=> D-Fructose 1,6-bisphosphate. D-Fructose 1,6-bisphosphate + H2O <=> D-Fructose 6-phosphate + Orthophosphate (R00762, EC 3.1.3.11). Catalysed by fructose-1,6-bisphosphatase I: fbp (LNP22_03180).
2-Oxoadipate <=> Glutaryl-CoA. 2-Oxoadipate + CoA + NAD+ <=> Glutaryl-CoA + CO2 + NADH + H+ (R01933, EC 1.2.1.-). Catalysed by dihydrolipoyl dehydrogenase: lpdA; 2-oxoglutarate dehydrogenase E2 component (dihydrolipoamide succinyltransferase): odhB, LNP22_18120.
Glutaryl-CoA <=> Crotonoyl-CoA. Glutaryl-CoA + Electron-transferring flavoprotein <=> Crotonoyl-CoA + Reduced electron-transferring flavoprotein + CO2 (R02488, EC 1.3.8.6). Catalysed by glutaryl-CoA dehydrogenase: LNP22_06375.
Indole <=> L-Tryptophan. L-Serine + Indole <=> L-Tryptophan + H2O (R00674, EC 4.2.1.20). Catalysed by tryptophan synthase alpha chain: trpA; tryptophan synthase beta chain: trpB.
L-Arginine <=> Agmatine. L-Arginine <=> Agmatine + CO2 (R00566, EC 4.1.1.19). Catalysed by arginine decarboxylase: LNP22_14260.
Agmatine <=> N-Carbamoylputrescine. Agmatine + H2O <=> N-Carbamoylputrescine + Ammonia (R01416, EC 3.5.3.12). Catalysed by agmatine deiminase: LNP22_12730.
Prephenate <=> 3-(4-Hydroxyphenyl)pyruvate. Prephenate + NAD+ <=> 3-(4-Hydroxyphenyl)pyruvate + CO2 + NADH + H+ (R01728, EC 1.3.1.12). Catalysed by prephenate dehydrogenase: LNP22_03080.
Isocitrate <=> Oxalosuccinate. Isocitrate + NADP+ <=> Oxalosuccinate + NADPH + H+ (R01899, EC 1.1.1.42). Catalysed by isocitrate dehydrogenase: LNP22_10255.
Oxalosuccinate <=> 2-Oxoglutarate. Oxalosuccinate <=> 2-Oxoglutarate + CO2 (R00268, EC 1.1.1.42). Catalysed by isocitrate dehydrogenase: LNP22_10255.
(S)-Malate <=> Oxaloacetate. (S)-Malate + Quinone <=> Oxaloacetate + Hydroquinone (R00361, EC 1.1.5.4). Catalysed by malate dehydrogenase (quinone): LNP22_11850.
(S)-Malate <=> Fumarate. (S)-Malate <=> Fumarate + H2O (R01082, EC 4.2.1.2). Catalysed by fumarate hydratase, class I: LNP22_04720; fumarate hydratase, class II: fumC (LNP22_17330).
D-Glucose 1-phosphate <=> alpha-D-Glucose 6-phosphate (R00959, EC 5.4.2.2). Catalysed by phosphoglucomutase: LNP22_00665.
alpha-D-Glucose 6-phosphate <=> beta-D-Glucose 6-phosphate (R02739, EC 5.3.1.9). Catalysed by glucose-6-phosphate isomerase: pgi (LNP22_04100).
D-Glucono-1,5-lactone 6-phosphate <=> 6-Phospho-D-gluconate. D-Glucono-1,5-lactone 6-phosphate + H2O <=> 6-Phospho-D-gluconate (R02035, EC 3.1.1.31). Catalysed by 6-phosphogluconolactonase: LNP22_11410.
alpha-D-Glucose 6-phosphate <=> beta-D-Fructose 6-phosphate (R02740, EC 5.3.1.9). Catalysed by glucose-6-phosphate isomerase: pgi.
alpha-D-Glucose 6-phosphate <=> D-Fructose 6-phosphate (R13199, EC 5.3.1.9). Catalysed by glucose-6-phosphate isomerase: pgi.
D-Glucose 1-phosphate <=> D-Glucose 6-phosphate (R08639, EC 5.4.2.2). Catalysed by phosphoglucomutase: LNP22_00665.
D-Glucose 6-phosphate <=> D-Fructose 6-phosphate (R00771, EC 5.3.1.9). Catalysed by glucose-6-phosphate isomerase: pgi.
Starch <=> Maltose + Dextrin. Starch <=> Dextrin + Maltose (R02112, EC 3.2.1.1). Catalysed by alpha-amylase: LNP22_09640.
Maltodextrin <=> Maltose. Maltodextrin + H2O <=> Maltose (R11262, EC 3.2.1.1). Catalysed by alpha-amylase: LNP22_09640.
alpha,alpha-Trehalose <=> D-Glucose. alpha,alpha-Trehalose + H2O <=> 2 D-Glucose (R00010, EC 3.2.1.28). Catalysed by alpha,alpha-trehalase: LNP22_06250.
Succinate <=> Succinyl-CoA. ATP + Succinate + CoA <=> ADP + Orthophosphate + Succinyl-CoA (R00405, EC 6.2.1.5). Catalysed by succinyl-CoA synthetase alpha subunit: sucD (LNP22_12640); succinyl-CoA synthetase beta subunit: sucC (LNP22_10190).
Succinate <=> Fumarate. Quinone + Succinate <=> Hydroquinone + Fumarate (R02164, EC 1.3.5.1). Catalysed by succinate dehydrogenase flavoprotein subunit: LNP22_03820, LNP22_14025; succinate dehydrogenase iron-sulfur subunit: LNP22_03815, LNP22_14030; succinate dehydrogenase cytochrome b subunit: LNP22_03825, LNP22_14020.
L-Threonine <=> Glycine. L-Threonine <=> Glycine + Acetaldehyde (R00751, EC 4.1.2.48). Catalysed by threonine aldolase: LNP22_11960.
Links Echinenone and 3'-Hydroxyechinenone. Echinenone + 2 Reduced ferredoxin + H+ + Oxygen <=> 3'-Hydroxyechinenone + 2 Oxidized ferredoxin + H2O (R07561, EC 1.14.15.24). Catalysed by beta-carotene 3-hydroxylase: LNP22_00425.
Links 3'-Hydroxyechinenone and Adonixanthin. 3'-Hydroxyechinenone + 2 Reduced ferredoxin + H+ + Oxygen <=> Adonixanthin + 2 Oxidized ferredoxin + H2O (R07569, EC 1.14.15.24). Catalysed by beta-carotene 3-hydroxylase: LNP22_00425.
Echinenone <=> 3-Hydroxyechinenone. Echinenone + 2 Reduced ferredoxin + H+ + Oxygen <=> 3-Hydroxyechinenone + 2 Oxidized ferredoxin + H2O (R07562, EC 1.14.15.24). Catalysed by beta-carotene 3-hydroxylase: LNP22_00425.
3-Hydroxyechinenone <=> Adonixanthin. 3-Hydroxyechinenone + 2 Reduced ferredoxin + H+ + Oxygen <=> Adonixanthin + 2 Oxidized ferredoxin + H2O (R07570, EC 1.14.15.24). Catalysed by beta-carotene 3-hydroxylase: LNP22_00425.
Penicillin <=> 6-Aminopenicillanate. Penicillin + H2O <=> Carboxylate + 6-Aminopenicillanate (R02170, EC 3.5.1.11). Catalysed by penicillin G amidase: LNP22_02995.
Fe-coproporphyrin III <=> Coproporphyrin III. Fe-coproporphyrin III + 2 H+ <=> Coproporphyrin III + Fe2+ (R11329, EC 4.99.1.9). Catalysed by protoporphyrin/coproporphyrin ferrochelatase: hemH.
Aminofructose 6-phosphate <=> Iminoerythrose 4-phosphate. Aminofructose 6-phosphate + D-Ribose 5-phosphate <=> Iminoerythrose 4-phosphate + Sedoheptulose 7-phosphate (R06590, EC 2.2.1.1). Catalysed by transketolase: LNP22_00290, LNP22_00295.
AMP <=> ADP. ATP + AMP <=> 2 ADP (R00127, EC 2.7.4.3). Catalysed by adenylate kinase: LNP22_02380, LNP22_10885.
IMP <=> 1-(5'-Phosphoribosyl)-5-formamido-4-imidazolecarboxamide. IMP + H2O <=> 1-(5'-Phosphoribosyl)-5-formamido-4-imidazolecarboxamide (R01127, EC 3.5.4.10). Catalysed by phosphoribosylaminoimidazolecarboxamide formyltransferase / IMP cyclohydrolase: purH (LNP22_07125).
IMP <=> Xanthosine 5'-phosphate. IMP + NAD+ + H2O <=> Xanthosine 5'-phosphate + NADH + H+ (R01130, EC 1.1.1.205). Catalysed by IMP dehydrogenase: guaB (LNP22_10380).
Xanthosine 5'-phosphate <=> Xanthine. Xanthosine 5'-phosphate + Diphosphate <=> Xanthine + 5-Phospho-alpha-D-ribose 1-diphosphate (R02142, EC 2.4.2.8). Catalysed by hypoxanthine phosphoribosyltransferase: hpt (LNP22_02385).
Xanthosine 5'-phosphate <=> Xanthosine. Xanthosine 5'-phosphate + H2O <=> Xanthosine + Orthophosphate (R02719, EC 3.1.3.5). Catalysed by 5'-nucleotidase: LNP22_12300; 5'/3'-nucleotidase: surE (LNP22_07010).
L-Asparagine <=> L-Aspartate. L-Asparagine + H2O <=> L-Aspartate + Ammonia (R00485, EC 3.5.1.1). Catalysed by L-asparaginase: LNP22_06290.
Sulfate <=> Adenylyl sulfate. ATP + Sulfate <=> Diphosphate + Adenylyl sulfate (R00529, EC 2.7.7.4). Catalysed by sulfate adenylyltransferase subunit 1: LNP22_07330; sulfate adenylyltransferase subunit 2: LNP22_07325.
L-Asparagine <=> L-Aspartate. ATP + L-Aspartate + L-Glutamine + H2O <=> AMP + Diphosphate + L-Asparagine + L-Glutamate (R00578, EC 6.3.5.4). Catalysed by asparagine synthase (glutamine-hydrolysing): asnB (LNP22_10600), asnB (LNP22_10605).
N-Acetylornithine <=> L-Ornithine. N-Acetylornithine + H2O <=> Acetate + L-Ornithine (R00669, EC 3.5.1.16). Catalysed by acetylornithine deacetylase: LNP22_12520.
Ethanol <=> Acetaldehyde. Ethanol + NADP+ <=> Acetaldehyde + NADPH + H+ (R00746, EC 1.1.1.2). Catalysed by alcohol dehydrogenase (NADP+): LNP22_07135.
5-Phosphoribosylamine <=> 5-Phospho-alpha-D-ribose 1-diphosphate. 5-Phosphoribosylamine + Diphosphate + L-Glutamate <=> L-Glutamine + 5-Phospho-alpha-D-ribose 1-diphosphate + H2O (R01072, EC 2.4.2.14). Catalysed by amidophosphoribosyltransferase: LNP22_05755.
L-Leucine <=> 4-Methyl-2-oxopentanoate. L-Leucine + H2O + NAD+ <=> 4-Methyl-2-oxopentanoate + Ammonia + NADH + H+ (R01088, EC 1.4.1.9). Catalysed by leucine dehydrogenase: LNP22_10335.
L-Leucine <=> 4-Methyl-2-oxopentanoate. L-Leucine + 2-Oxoglutarate <=> 4-Methyl-2-oxopentanoate + L-Glutamate (R01090, EC 2.6.1.42). Catalysed by branched-chain amino acid aminotransferase: LNP22_01225, LNP22_17250.
Butanoyl-CoA <=> Crotonoyl-CoA. Butanoyl-CoA + NAD+ <=> Crotonoyl-CoA + NADH + H+ (R01171, EC 1.3.1.44). Catalysed by enoyl-[acyl-carrier protein] reductase / trans-2-enoyl-CoA reductase (NAD+): LNP22_12350.
Butanoyl-CoA <=> Crotonoyl-CoA. Butanoyl-CoA + FAD <=> FADH2 + Crotonoyl-CoA (R01175, EC 1.3.3.6). Catalysed by acyl-CoA oxidase: LNP22_14985.
alpha-D-Glucose <=> beta-D-Glucose (R01602, EC 5.1.3.3). Catalysed by aldose 1-epimerase: LNP22_05715.
N-Acetylornithine <=> N-Acetyl-L-glutamate 5-semialdehyde. N-Acetylornithine + 2-Oxoglutarate <=> N-Acetyl-L-glutamate 5-semialdehyde + L-Glutamate (R02283, EC 2.6.1.11). Catalysed by acetylornithine/N-succinyldiaminopimelate aminotransferase: LNP22_12495, LNP22_15595.
Prunasin <=> Mandelonitrile. Prunasin + H2O <=> Mandelonitrile + D-Glucose (R02558, EC 3.2.1.21). Catalysed by beta-glucosidase: LNP22_07645, LNP22_14965, LNP22_14975, bglX, LNP22_15965, LNP22_16505; beta-glucosidase: LNP22_12940.
Prunasin <=> Amygdalin. Prunasin + D-Glucose <=> Amygdalin + H2O (R02985, EC 3.2.1.21). Catalysed by beta-glucosidase: LNP22_07645, LNP22_14965, LNP22_14975, bglX, LNP22_15965, LNP22_16505; beta-glucosidase: LNP22_12940.
(S)-3-Hydroxybutanoyl-CoA <=> Crotonoyl-CoA. (S)-3-Hydroxybutanoyl-CoA <=> Crotonoyl-CoA + H2O (R03026, EC 4.2.1.150). Catalysed by short-chain-enoyl-CoA hydratase: LNP22_04810.
5-Phosphoribosylamine <=> 5'-Phosphoribosylglycinamide. ATP + 5-Phosphoribosylamine + Glycine <=> ADP + Orthophosphate + 5'-Phosphoribosylglycinamide (R04144, EC 6.3.4.13). Catalysed by phosphoribosylamine---glycine ligase: purD (LNP22_05300).
5'-Phosphoribosylglycinamide <=> 5'-Phosphoribosyl-N-formylglycinamide. 10-Formyltetrahydrofolate + 5'-Phosphoribosylglycinamide <=> Tetrahydrofolate + 5'-Phosphoribosyl-N-formylglycinamide (R04325, EC 2.1.2.2). Catalysed by phosphoribosylglycinamide formyltransferase 1: purN (LNP22_05770).
5'-Phosphoribosyl-N-formylglycinamide <=> 2-(Formamido)-N1-(5'-phosphoribosyl)acetamidine. ATP + 5'-Phosphoribosyl-N-formylglycinamide + L-Glutamine + H2O <=> ADP + Orthophosphate + 2-(Formamido)-N1-(5'-phosphoribosyl)acetamidine + L-Glutamate (R04463, EC 6.3.5.3). Catalysed by phosphoribosylformylglycinamidine synthase: purL (LNP22_00140).
2-(Formamido)-N1-(5'-phosphoribosyl)acetamidine <=> Aminoimidazole ribotide. ATP + 2-(Formamido)-N1-(5'-phosphoribosyl)acetamidine <=> ADP + Orthophosphate + Aminoimidazole ribotide (R04208, EC 6.3.3.1). Catalysed by phosphoribosylformylglycinamidine cyclo-ligase: LNP22_10965.
Aminoimidazole ribotide <=> 5-Carboxyamino-1-(5-phospho-D-ribosyl)imidazole. ATP + Aminoimidazole ribotide + HCO3- <=> ADP + Orthophosphate + 5-Carboxyamino-1-(5-phospho-D-ribosyl)imidazole (R07404, EC 6.3.4.18). Catalysed by 5-(carboxyamino)imidazole ribonucleotide synthase: LNP22_02405.
5-Carboxyamino-1-(5-phospho-D-ribosyl)imidazole <=> 1-(5-Phospho-D-ribosyl)-5-amino-4-imidazolecarboxylate (R07405, EC 5.4.99.18). Catalysed by 5-(carboxyamino)imidazole ribonucleotide mutase: purE (LNP22_02420).
1-(5-Phospho-D-ribosyl)-5-amino-4-imidazolecarboxylate <=> 1-(5'-Phosphoribosyl)-5-amino-4-(N-succinocarboxamide)-imidazole. ATP + 1-(5-Phospho-D-ribosyl)-5-amino-4-imidazolecarboxylate + L-Aspartate <=> ADP + Orthophosphate + 1-(5'-Phosphoribosyl)-5-amino-4-(N-succinocarboxamide)-imidazole (R04591, EC 6.3.2.6). Catalysed by phosphoribosylaminoimidazole-succinocarboxamide synthase: LNP22_14605.
1-(5'-Phosphoribosyl)-5-amino-4-(N-succinocarboxamide)-imidazole <=> 1-(5'-Phosphoribosyl)-5-amino-4-imidazolecarboxamide. 1-(5'-Phosphoribosyl)-5-amino-4-(N-succinocarboxamide)-imidazole <=> Fumarate + 1-(5'-Phosphoribosyl)-5-amino-4-imidazolecarboxamide (R04559, EC 4.3.2.2). Catalysed by adenylosuccinate lyase: purB (LNP22_18220).
1-(5'-Phosphoribosyl)-5-amino-4-imidazolecarboxamide <=> 1-(5'-Phosphoribosyl)-5-formamido-4-imidazolecarboxamide. 10-Formyltetrahydrofolate + 1-(5'-Phosphoribosyl)-5-amino-4-imidazolecarboxamide <=> Tetrahydrofolate + 1-(5'-Phosphoribosyl)-5-formamido-4-imidazolecarboxamide (R04560, EC 2.1.2.3). Catalysed by phosphoribosylaminoimidazolecarboxamide formyltransferase / IMP cyclohydrolase: purH.
5'-Phosphoribosylglycinamide <=> 5'-Phosphoribosyl-N-formylglycinamide. Formate + ATP + 5'-Phosphoribosylglycinamide <=> ADP + Orthophosphate + 5'-Phosphoribosyl-N-formylglycinamide (R06974, EC 6.3.1.21). Catalysed by phosphoribosylglycinamide formyltransferase 2: purT (LNP22_08440).
2-Octaprenyl-6-methoxy-1,4-benzoquinone <=> 2-Octaprenyl-3-methyl-6-methoxy-1,4-benzoquinone. 2-Octaprenyl-6-methoxy-1,4-benzoquinone + S-Adenosyl-L-methionine <=> 2-Octaprenyl-3-methyl-6-methoxy-1,4-benzoquinone + S-Adenosyl-L-homocysteine (R04990). Catalysed by demethylmenaquinone methyltransferase / 2-methoxy-6-polyprenyl-1,4-benzoquinol methylase: ubiE.
D-Fructose <=> D-Fructose 6-phosphate. ATP + D-Fructose <=> ADP + D-Fructose 6-phosphate (R00760, EC 2.7.1.4). Catalysed by fructokinase: LNP22_15740.
UDP-glucose <=> Sucrose 6'-phosphate. UDP-glucose + D-Fructose 6-phosphate <=> UDP + Sucrose 6'-phosphate (R00766, EC 2.4.1.14). Catalysed by sucrose-phosphate synthase: LNP22_09810.
Sucrose <=> D-Fructose. Sucrose + H2O <=> D-Fructose + D-Glucose (R00801, EC 3.2.1.20, 3.2.1.26). Catalysed by alpha-glucosidase: LNP22_14525; beta-fructofuranosidase: LNP22_15745.
(S)-3-Methyl-2-oxopentanoic acid + Enzyme N6-(lipoyl)lysine <=> [Dihydrolipoyllysine-residue (2-methylpropanoyl)transferase] S-(2-methylbutanoyl)dihydrolipoyllysine + CO2 (R04225, EC 1.2.4.4). Catalysed by 2-oxoisovalerate dehydrogenase E1 component: LNP22_13960.
Enzyme N6-(dihydrolipoyl)lysine + NAD+ <=> Enzyme N6-(lipoyl)lysine + NADH + H+ (R07618, EC 1.8.1.4). Catalysed by dihydrolipoyl dehydrogenase: lpdA.

[Other genes on the map]
LNP22_12715: carbon-nitrogen hydrolase [K12251; EC 3.5.1.53]

[Modules complete in this genome]
Lysine biosynthesis, DAP aminotransferase pathway, aspartate => lysine (M00527)
Valine/isoleucine biosynthesis, pyruvate => valine / 2-oxobutanoate => isoleucine (M00019)
Tryptophan biosynthesis, chorismate => tryptophan (M00023)
C10-C20 isoprenoid biosynthesis, bacteria (M00364)
Histidine biosynthesis, PRPP => histidine (M00026)
Glyoxylate cycle (M00012)
Pantothenate biosynthesis, valine/L-aspartate => pantothenate (M00119)
Threonine biosynthesis, aspartate => homoserine => threonine (M00018)
Heme biosynthesis, plants and bacteria, glutamate => heme (M00121)
Leucine biosynthesis, 2-oxoisovalerate => 2-oxoisocaproate (M00432)
dTDP-L-Rha biosynthesis, Glc-1P => dTDP-L-Rha (M00793)
Zeaxanthin biosynthesis, lycopene => beta-carotene => zeaxanthin (M01045)
